Folate metabolism in Psychrobacter cryohalolentis
Subsystem of Psychrobacter_cryohalolentis_S24_bc20_testmultiplegenomes (TheMEMOLab/SalmonMicrobialGenomeAtlas_SMGA), a genome-scale metabolic model of Psychrobacter cryohalolentis. It holds 22 reactions and 18 genes.

reaction | equation | compartment | EC | gene rule | PMID
4-amino-4-deoxychorismate synthase | chorismate + L-glutamine => 4-amino-4-deoxychorismate + L-glutamate | cytosol | 2.6.1.85 | Psychrobacter_cryohalolentis_S24_bc20__testmultiplegenomes.RAST.CDS.1566 or Psychrobacter_cryohalolentis_S24_bc20__testmultiplegenomes.RAST.CDS.2371 | -
4-aminobenzoate synthase | 4-amino-4-deoxychorismate => 4-Aminobenzoate + H+ + Pyruvate | cytosol | 4.1.3.38 | Psychrobacter_cryohalolentis_S24_bc20__testmultiplegenomes.RAST.CDS.158 | -
dihydropteroate synthase | 2-Amino-4-hydroxy-6-hydroxymethyl-7,8-dihydropteridine + 4-Aminobenzoate => Dihydropteroate + H2O | cytosol | - | Psychrobacter_cryohalolentis_S24_bc20__testmultiplegenomes.RAST.CDS.2192 or Psychrobacter_cryohalolentis_S24_bc20__testmultiplegenomes.RAST.CDS.130 | -
dihydrofolate synthase | ATP + Dihydropteroate + L-glutamate => ADP + 7,8-Dihydrofolate + H+ + phosphate | cytosol | 6.3.2.12, 6.3.2.17 | Psychrobacter_cryohalolentis_S24_bc20__testmultiplegenomes.RAST.CDS.518 and Psychrobacter_cryohalolentis_S24_bc20__testmultiplegenomes.RAST.CDS.518 | -
dihydrofolate reductase | 7,8-Dihydrofolate + NADP+ <=> Folate + NADPH | cytosol | - | Psychrobacter_cryohalolentis_S24_bc20__testmultiplegenomes.RAST.CDS.1112 or Psychrobacter_cryohalolentis_S24_bc20__testmultiplegenomes.RAST.CDS.2511 | -
Dihydrofolate Reductase | 7,8-Dihydrofolate + H+ + NADPH <=> NADP+ + 5,6,7,8-Tetrahydrofolate | cytosol | 1.5.1.3 | Psychrobacter_cryohalolentis_S24_bc20__testmultiplegenomes.RAST.CDS.1112 or Psychrobacter_cryohalolentis_S24_bc20__testmultiplegenomes.RAST.CDS.2511 | -
rxn03005 | N2-Formyl-N1-(5-phospho-D-ribosyl)glycinamide + 2 H+ + 5,6,7,8-Tetrahydrofolate <=> N1-(5-Phospho-D-ribosyl)glycinamide + H2O + 5,10-Methenyltetrahydrofolate | cytosol | - | Psychrobacter_cryohalolentis_S24_bc20__testmultiplegenomes.RAST.CDS.2014 | -
aminomethyltransferase | 5-formyltetrahydrofolate(2-) + H+ <=> H2O + 5,10-Methenyltetrahydrofolate | cytosol | - | Psychrobacter_cryohalolentis_S24_bc20__testmultiplegenomes.RAST.CDS.353 | -
Methenyltetrahydrofolate Cyclohydrolase | H2O + 5,10-Methenyltetrahydrofolate <=> 10-Formyltetrahydrofolate + H+ | cytosol | 1.5.1.15, 3.5.4.9 | Psychrobacter_cryohalolentis_S24_bc20__testmultiplegenomes.RAST.CDS.705 | -
Folylpolyglutamate Synthetase (10Fthf) | 10-Formyltetrahydrofolate + ATP + 4 L-glutamate => 10-formyltetrahydrofolate-[Glu](5) + ADP + 3 H2O + H+ + phosphate | cytosol | - | Psychrobacter_cryohalolentis_S24_bc20__testmultiplegenomes.RAST.CDS.518 and Psychrobacter_cryohalolentis_S24_bc20__testmultiplegenomes.RAST.CDS.518 | -
formyltetrahydrofolate deformylase | 10-Formyltetrahydrofolate + H2O => Formate + H+ + 5,6,7,8-Tetrahydrofolate | cytosol | 3.5.1.10 | Psychrobacter_cryohalolentis_S24_bc20__testmultiplegenomes.RAST.CDS.2159 | -
Methylenetetrahydrofolate Dehydrogenase (NADP) | 5,10-Methylenetetrahydrofolate + NADP+ <=> 5,10-Methenyltetrahydrofolate + NADPH | cytosol | 1.5.1.5 | Psychrobacter_cryohalolentis_S24_bc20__testmultiplegenomes.RAST.CDS.705 | -
dihydropteroate synthase | 2-Amino-4-hydroxy-6-hydroxymethyl-7,8-dihydropteridine diphosphate + 4-Aminobenzoate => Dihydropteroate + Diphosphate | cytosol | 2.5.1.15 | Psychrobacter_cryohalolentis_S24_bc20__testmultiplegenomes.RAST.CDS.2192 or Psychrobacter_cryohalolentis_S24_bc20__testmultiplegenomes.RAST.CDS.130 | -
alkaline phosphatase (Dihydroneopterin) | 7,8-dihydroneopterin 3-triphosphate(4-) + 3 H2O => Dihydroneopterin + 2 H+ + 3 phosphate | cytosol | 3.1.3.1 | Psychrobacter_cryohalolentis_S24_bc20__testmultiplegenomes.RAST.CDS.2629 | -
dihydroneopterin aldolase | Dihydroneopterin => 2-Amino-4-hydroxy-6-hydroxymethyl-7,8-dihydropteridine + glycolaldehyde | cytosol | - | Psychrobacter_cryohalolentis_S24_bc20__testmultiplegenomes.RAST.CDS.1340 | -
2-amino-4-hydroxy-6-hydroxymethyldihydropteridine diphosphokinase | 2-Amino-4-hydroxy-6-hydroxymethyl-7,8-dihydropteridine + ATP => 2-Amino-4-hydroxy-6-hydroxymethyl-7,8-dihydropteridine diphosphate + AMP + H+ | cytosol | - | Psychrobacter_cryohalolentis_S24_bc20__testmultiplegenomes.RAST.CDS.130 | -
5-Formethyltetrahydrofolate Cyclo-Ligase | 5-formyltetrahydrofolate(2-) + ATP => ADP + 5,10-Methenyltetrahydrofolate + phosphate | cytosol | 6.3.3.2 | Psychrobacter_cryohalolentis_S24_bc20__testmultiplegenomes.RAST.CDS.2058 | -
methylenetetrahydrofolate reductase NADPH2 | 5-Methyltetrahydrofolate + NADP+ <=> 2 H+ + 5,10-Methylenetetrahydrofolate + NADPH | cytosol | - | Psychrobacter_cryohalolentis_S24_bc20__testmultiplegenomes.RAST.CDS.1574 | -
GTP 7, 8-8, 9-Dihydrolase | GTP + H2O => Formamidopyrimidine nucleoside triphosphate | cytosol | 3.5.4.16 | Psychrobacter_cryohalolentis_S24_bc20__testmultiplegenomes.RAST.CDS.1551 | -
Formamidopyrimidine Nucleoside Triphosphate 7, 8-8, 9-Dihydrolase | Formamidopyrimidine nucleoside triphosphate + H2O => 2,5-Diaminopyrimidine nucleoside triphosphate + Formate + H+ | cytosol | 3.5.4.16 | Psychrobacter_cryohalolentis_S24_bc20__testmultiplegenomes.RAST.CDS.1551 | -
GTP 7, 8-8, 9-Dihydrolase | 2,5-Diaminopyrimidine nucleoside triphosphate => 2,5-Diamino-6-(5-triphosphoryl-3,4-trihydroxy-2-oxopentyl)- amino-4-oxopyrimidine | cytosol | 3.5.4.16 | Psychrobacter_cryohalolentis_S24_bc20__testmultiplegenomes.RAST.CDS.1551 | -
2-Amino-4-Hydroxy-6- (Erythro-1, 2, 3-Trihydroxypropyl) Dihydropteridine Triphosphate 7, 8-8, 9-Dihydrolase | 7,8-dihydroneopterin 3-triphosphate(4-) + H2O => 2,5-Diamino-6-(5-triphosphoryl-3,4-trihydroxy-2-oxopentyl)- amino-4-oxopyrimidine | cytosol | 3.5.4.16 | Psychrobacter_cryohalolentis_S24_bc20__testmultiplegenomes.RAST.CDS.1233 or Psychrobacter_cryohalolentis_S24_bc20__testmultiplegenomes.RAST.CDS.1551 | -